Lysine biosynthesis in Lentilactobacillus farraginis DSM 18382 = JCM 14108
Subsystem of Lactobacillus farraginis DSM 18382 = JCM 14108 (Tjmoutinho/Lactobacillus), a genome-scale metabolic model of Lentilactobacillus farraginis DSM 18382 = JCM 14108. It holds 8 reactions and 5 genes.
The model file names no subsystems; reactions are grouped by the subsystem or pathway that their identifiers have in BiGG, VMH, KEGG or MetaCyc, so a group may be only a fragment of its pathway.

- 2-Oxoglutarate + N-acetyl-LL-2,6-diaminopimelate <-> L-Glutamate + L-2-Acetamido-6-oxopimelate in the cytosol. Acetyl-L,L-diaminopimelate aminotransferase (EC 2.6.1.-), encoded by 1423743_._5_._peg_._177.
- H2O + Acetyl-CoA + tetrahydrodipicolinate <-> CoA + L-2-Acetamido-6-oxopimelate in the cytosol. Acetyl-CoA:L-2,3,4,5-tetrahydrodipicolinate N2-acetyltransferase (EC 2.3.1.89), encoded by 1423743_._5_._peg_._1748.
- H2O + N-acetyl-LL-2,6-diaminopimelate <-> Acetate + LL-2,6-Diaminopimelate in the cytosol. N6-Acetyl-LL-2,6-diaminoheptanedioate amidohydrolase (EC 3.5.1.47), encoded by 1423743_._5_._peg_._1747.
- LL-2,6-Diaminopimelate <-> meso-2,6-Diaminopimelate in the cytosol. LL-2,6-Diaminoheptanedioate 2-epimerase (EC 5.1.1.7), encoded by 1423743_._5_._peg_._1751.
- H+ + meso-2,6-Diaminopimelate <-> CO2 + L-Lysine in the cytosol. meso-2,6-diaminoheptanedioate carboxy-lyase (L-lysine-forming) (EC 4.1.1.20), encoded by 1423743_._5_._peg_._1749.
- ATP + meso-2,6-Diaminopimelate + UDP-N-acetylmuramoyl-L-alanyl-D-glutamate -> ADP + Phosphate + H+ + UDP-N-acetylmuramoyl-L-alanyl-D-gamma-glutamyl-meso-2-6-diaminopimelate in the cytosol. UDP-N-acetylmuramoyl-L-alanyl-D-glutamate:(L)-meso-2,6-diaminoheptanedioate gamma-ligase (ADP-forming) (EC 6.3.2.13), no gene assigned.
- ATP + Ala-Ala + UDP-N-acetylmuramoyl-L-alanyl-D-gamma-glutamyl-meso-2-6-diaminopimelate -> ADP + Phosphate + H+ + UDP-N-acetylmuramoyl-L-alanyl-D-glutamyl-6-carboxy-L-lysyl-D-alanyl- D-alanine in the cytosol. UDP-N-acetylmuramoyl-L-alanyl-D-glutamyl-meso-2,6-diaminoheptanedioate:D-alanyl-D-alanine ligase(ADP-forming) (EC 6.3.2.10, 6.3.2.15), no gene assigned.
- L-2-Amino-6-oxopimelate -> H2O + H+ + tetrahydrodipicolinate in the cytosol. rxn03012 (EC 3.5.99.-), no gene assigned.

Genes: 1423743_._5_._peg_._177, 1423743_._5_._peg_._1748, 1423743_._5_._peg_._1751, 1423743_._5_._peg_._1747, 1423743_._5_._peg_._1749